One subsystem of Path2Models BMID000000140906, a genome-scale metabolic model of Corynebacterium diphtheriae (strain CDCE 8392): 4 reactions and 5 genes.
The model assigns no subsystems; reactions are grouped by the KEGG pathway of their KEGG reaction, so a group may be only a fragment of its pathway. Arrows are two-way because the pipeline did not curate directions.

1. (S)-3-Hydroxybutanoyl-CoA hydro-lyase, EC 4.2.1.-, 4.2.1.116, 4.2.1.17, 4.2.1.55
   H2O + crotonoyl-CoA(4-) <-> (S)-3-hydroxybutanoyl-CoA(4-)  (intracellular)
   Genes: CDCE8392_0725 or MetaCyc_GHJP_744_MONOMER or MetaCyc_GHJP_817_MONOMER

2. acetaldehyde:NAD+ oxidoreductase (CoA-acetylating), EC 1.2.1.10
   H(+) + NADH(2-) + acetyl-CoA(4-) <-> CoA + acetaldehyde + NAD(+)  (intracellular)
   Genes: MetaCyc_GHJP_2063_MONOMER or MetaCyc_GHJP_2280_MONOMER

3. 2-Hydroxymuconate semialdehyde:NAD+ 6-oxidoreductase, EC 1.2.1.-, 1.2.1.32, 1.2.1.85
   2-Hydroxymuconate semialdehyde + H2O + NAD(+) <-> H(+) + NADH(2-) + (3E)-2-oxohex-3-enedioate  (intracellular)
   Genes: MetaCyc_GHJP_2063_MONOMER

4. 4-Oxalocrotonate carboxy-lyase, EC 4.1.1.77
   H(+) + (3E)-2-oxohex-3-enedioate <-> CO(2) + 2-Hydroxy-2,4-pentadienoate  (intracellular)

Subsystem: Benzoate degradation